Propanoate metabolism in Cyanobium gracile PCC 6307
Subsystem of KBase model GCF_000316515.1, a genome-scale metabolic model of Cyanobium gracile PCC 6307. It holds 5 reactions and 3 genes.
The model file names no subsystems; reactions are grouped by the subsystem or pathway that their identifiers have in BiGG, VMH, KEGG or MetaCyc, so a group may be only a fragment of its pathway.

- Glycerone-phosphate → Phosphate + 2-Oxopropanal in the cytosol. glycerone-phosphate phosphate-lyase (methylglyoxal-forming) (EC 4.2.3.3), encoded by CYAGR_RS12325.
- PPi + Propionyladenylate → ATP + Propionate in the cytosol. ATP:propanoate adenylyltransferase (EC 6.2.1.1, 6.2.1.17), encoded by CYAGR_RS01890.
- ATP + CoA + Propionate ⇌ ADP + Phosphate + Propionyl-CoA in the cytosol. Propanoate:CoA ligase (ADP-forming) (EC 6.2.1.13), encoded by CYAGR_RS01890.
- ATP + Propionate ⇌ ADP + Propionyl phosphate in the cytosol. ATP:propanoate phosphotransferase (EC 2.7.2.1, 2.7.2.15), encoded by CYAGR_RS11490.
- CoA + Propionyladenylate → AMP + H+ + Propionyl-CoA in the cytosol. Propionyladenylate:CoA propionyltransferase (EC 6.2.1.1, 6.2.1.17), encoded by CYAGR_RS01890.